A KEGG organism pathway
Organism: Sinorhizobium meliloti 2011 (Prokaryotes > Bacteria > Alphaproteobacteria > Sinorhizobium)
Projected from a reference pathway through KEGG orthologs, so not all of it need apply to this organism.

[Reactions]
- Trinitrotoluene => 4-Hydroxylamino-2,6-dinitrotoluene. Trinitrotoluene + 2 NADPH + 2 H+ <=> 4-Hydroxylamino-2,6-dinitrotoluene + 2 NADP+ + H2O (R08014, EC 1.-.-.-). Catalysed by N-ethylmaleimide reductase: nerA (SM2011_c01227), SM2011_a1604.
- Trinitrotoluene => 4-Hydroxylamino-2,6-dinitrotoluene. Trinitrotoluene + 2 NADH + 2 H+ <=> 4-Hydroxylamino-2,6-dinitrotoluene + 2 NAD+ + H2O (R08017, EC 1.-.-.-). Catalysed by N-ethylmaleimide reductase: nerA, SM2011_a1604.
- Trinitrotoluene => 2-Hydroxylamino-4,6-dinitrotoluene. Trinitrotoluene + 2 NADH + 2 H+ <=> 2-Hydroxylamino-4,6-dinitrotoluene + 2 NAD+ + H2O (R08042, EC 1.-.-.-). Catalysed by N-ethylmaleimide reductase: nerA, SM2011_a1604.

[Compounds on the reference map, across all species]
4-Cresol; (S)-Methylmalonate semialdehyde; 2,4-Dinitrotoluene; 2,4-Diaminotoluene; Trinitrotoluene; 4-Hydroxylamino-2,6-dinitrotoluene; 2-Hydroxylamino-4,6-dinitrotoluene; 4-Amino-2,6-dinitrotoluene; 2-Amino-4,6-dinitrotoluene; 2,4-Diamino-6-nitrotoluene; 2,6-Diamino-4-nitrotoluene; 2-Amino-4-nitrotoluene; 2,4-Diamino-6-hydroxylaminotoluene; 2,4,6-Triaminotoluene; 2,4,6-Trihydroxytoluene; 2,4-Dihydroxylamino-6-nitrotoluene; 4-Amino-2-hydroxylamino-6-nitrotoluene; 4,4',6,6'-Tetranitro-2,2'-azoxytoluene; 2,4',6,6'-Tetranitro-2',4-azoxytoluene; 2,2',6,6'-Tetranitro-4,4'-azoxytoluene; 2-Amino-5-hydroxyl-4-hydroxylamino-6-nitrotoluene; 4-Acetamido-2-amino-6-nitrotoluene; 4-Methyl-5-nitrocatechol; 2-Hydroxy-5-methylquinone; 2,4,5-Trihydroxytoluene; cis,cis-2,4-Dihydroxy-5-methyl-6-oxo-2,4-hexadienoate; 4-Amino-2-nitrotoluene

Name of this pathway: Nitrotoluene degradation - Sinorhizobium meliloti 2011
KEGG pathway smel00633
Class: Metabolism > Xenobiotics biodegradation and metabolism

[Related pathways]
- Valine, leucine and isoleucine degradation; Toluene degradation
